One subsystem of The Consensus Genome-Scale Metabolic Model of Yeast (hongzhonglu/digital_cell_course), a genome-scale metabolic model of Saccharomyces cerevisiae S288C: 13 reactions and 19 genes.

1. phosphoglucomutase, EC 5.4.2.2
   D-glucose 6-phosphate <=> D-glucose 1-phosphate  (cytoplasm)
   Genes: PGM2 or PGM1
   Evidence: PMID 18042468, 8119301

2. phosphopentomutase, EC 5.4.2.2, 5.4.2.7
   alpha-D-ribose 1-phosphate(2-) <=> ribose-5-phosphate  (cytoplasm)
   Genes: PGM1 or PGM2 or PRM15

3. phosphoribosylpyrophosphate synthetase, EC 2.7.6.1
   ATP + ribose-5-phosphate => AMP + H+ + PRPP  (cytoplasm)
   Genes: (PRS1 and PRS2) or (PRS1 and PRS3) or (PRS1 and PRS4) or (PRS2 and PRS5) or (PRS4 and PRS5)
   Evidence: PMID 10212224

4. ribose-5-phosphate isomerase, EC 5.3.1.6
   D-ribulose 5-phosphate <=> ribose-5-phosphate  (cytoplasm)
   Genes: RKI1
   Evidence: PMID 9763699

5. transketolase 1, EC 2.2.1.1
   D-xylulose 5-phosphate + ribose-5-phosphate <=> glyceraldehyde 3-phosphate + sedoheptulose 7-phosphate  (cytoplasm)
   Genes: TKL2 or TKL1
   Evidence: PMID 8268320

6. transaldolase, EC 2.2.1.2
   glyceraldehyde 3-phosphate + sedoheptulose 7-phosphate <=> D-erythrose 4-phosphate + D-fructose 6-phosphate  (cytoplasm)
   Genes: NQM1 or TAL1
   Evidence: PMID 8300619

7. transketolase 2, EC 2.2.1.1
   D-erythrose 4-phosphate + D-xylulose 5-phosphate <=> D-fructose 6-phosphate + glyceraldehyde 3-phosphate  (cytoplasm)
   Genes: TKL2 or TKL1

8. D-Gluconate:NADP+ 5-oxidoreductase, EC 1.1.1.-, 1.1.1.69
   H+ + NADPH + 5-dehydro-D-gluconate => NADP(+) + D-gluconate  (cytoplasm)
   Note: added after the Biolog update (PR #149); rhea:23936;5-dehydro-D-gluconate_C Source

9. glucose 6-phosphate dehydrogenase, EC 1.1.1.49
   D-glucose 6-phosphate + NADP(+) => 6-O-phosphono-D-glucono-1,5-lactone + H+ + NADPH  (cytoplasm)
   Genes: ZWF1
   Evidence: PMID 2269430

10. 6-phosphogluconolactonase, EC 3.1.1.31
   6-O-phosphono-D-glucono-1,5-lactone + H2O => 6-phospho-D-gluconate + H+  (cytoplasm)
   Genes: SOL4 or SOL3
   Evidence: PMID 14454532

11. phosphogluconate dehydrogenase, EC 1.1.1.44
   6-phospho-D-gluconate + NADP(+) => CO2 + D-ribulose 5-phosphate + NADPH  (cytoplasm)
   Genes: GND2 or GND1
   Evidence: PMID 24626

12. ribulose 5-phosphate 3-epimerase, EC 5.1.3.1
   D-ribulose 5-phosphate <=> D-xylulose 5-phosphate  (cytoplasm)
   Genes: RPE1
   Evidence: PMID 9032985

13. 6-phosphogluconate phosphatase, EC 3.1.3.-, 3.1.3.2, 3.1.3.29
   6-phospho-D-gluconate + H2O => phosphate + D-gluconate  (cytoplasm)
   Note: metabolites observed in metabolomics data (PR #156) | model.S(610,3928) curated (PR #222)

Genes: SOL4, SOL3, ZWF1, PGM2, PGM1, GND2, GND1, PRM15, PRS1, PRS2, PRS3, PRS4, PRS5, RKI1, RPE1, NQM1, TAL1, TKL2, TKL1

Subsystem: Pentose phosphate pathway